AGORA2 Escherichia coli MP021017 6: Alanine and aspartate metabolism
Organism: Escherichia coli MP021017 6
12 reactions and 20 genes.

- L-alanine <-> D-alanine in the cytosol. Alanine Racemase (EC 5.1.1.1), encoded by 1116062.3.1285.peg or 1116062.3.4616.peg. Rhea 20252; KEGG R00401; MetaNetX MNXR95693.
- 2 D-alanine + ATP -> ADP + D-Alanyl-D-alanine + H+ + phosphate in the cytosol. D-alanine--D-alanine ligase (EC 6.3.2.4), no gene assigned. MetaNetX MNXR614.
- D-alanine + FAD + H2O -> FADH2 + Ammonium + Pyruvate in the cytosol. D-Amino acid dehydrogenase (EC 1.4.99.1), encoded by WP_001266908.1 or ECMP0210176_RS06430. MetaNetX MNXR82105.
- N-acetyl-L-aspartate(2-) + H2O -> Acetate + L-aspartate in the cytosol. N-Acetyl-L-Aspartate Amidohydrolase (EC 3.5.1.15), encoded by ECMP0210176_RS10325. MetaNetX MNXR101806.
- L-aspartate + ATP + L-citrulline -> AMP + N(omega)-(L-Arginino)succinate + H+ + Diphosphate in the cytosol. Argininosuccinate Synthase (EC 6.3.4.5), encoded by 1116062.3.3645_23.peg. Rhea 10935; KEGG R01954; MetaNetX MNXR95949.
- N(omega)-(L-Arginino)succinate <-> L-arginine + Fumarate in the cytosol. Argininosuccinate Lyase (EC 4.3.2.1), encoded by 1116062.3.1243_25.peg or 1116062.3.4527_26.peg. Rhea 24023; KEGG R01086; MetaNetX MNXR95948.
- L-aspartate + ATP + L-glutamine + H2O -> AMP + L-asparagine + L-glutamate + H+ + Diphosphate in the cytosol. Asparagine Synthase (Glutamine-Hydrolysing) (EC 6.3.5.4), encoded by 1116062.3.2363_11.peg or 1116062.3.691_11.peg. Rhea 12231; KEGG R00578; MetaNetX MNXR96059.
- L-aspartate + ATP + Ammonium <-> ADP + L-asparagine + H+ + phosphate in the cytosol. L Aspartate ammonia ligase ADP forming, encoded by ECMP0210176_RS17330 or WP_001686999.1. MetaNetX MNXR93660.
- L-asparagine + H2O -> L-aspartate + Ammonium in the cytosol. L-Asparagine Amidohydrolase / Cyanoamino Acid Metabolism / Nitrogen Metabolism Ec:3.5.1.1 Ec:3.5.1.38, encoded by 1116062.3.2050_16.peg or 1116062.3.3356_15.peg. MetaNetX MNXR81754.
- L-aspartate + ATP + Ammonium -> AMP + L-asparagine + H+ + Diphosphate in the cytosol. asparagine synthetase (EC 6.3.1.1), encoded by 1116062.3.4306.peg. MetaNetX MNXR81756.
- L-aspartate -> Fumarate + Ammonium in the cytosol. L-aspartase (EC 4.3.1.1), encoded by WP_001385092.1 or ECMP0210176_RS23520. Rhea 16604; KEGG R00490; MetaNetX MNXR96099.
- 2-Oxoglutarate + L-aspartate <-> L-glutamate + Oxaloacetate in the cytosol. Aspartate Transaminase (EC 2.6.1.1), encoded by 1116062.3.1022.peg or 1116062.3.28.peg or 1116062.3.29.peg. Rhea 21827; KEGG R00355; MetaNetX MNXR96079.